Glutathione metabolism in Escherichia coli BL21
Subsystem of AGORA2 Escherichia coli BL21, a genome-scale metabolic model of Escherichia coli BL21, version 2.01. It holds 8 reactions and 13 genes.

- L-3-Cyanoalanine + L-glutamate + H+ <-> gamma-Glutamyl-beta-cyanoalanine + H2O in the cytosol. (5-Glutamyl)-peptide:amino-acid 5-glutamyltransferase (EC 2.3.2.2), encoded by SR36_RS16995.
- L-3-Cyanoalanine + L-glutamate + 2 H+ -> gamma-Glutamyl-3-aminopropiononitrile + CO2 + H2O in the cytosol. (5-Glutamyl)-peptide:amino-acid 5-glutamyltransferase (EC 2.3.2.2), encoded by SR36_RS16995.
- L-cysteinylglycine + H2O -> L-cysteine + Glycine in the cytosol. Alanyl Aminopeptidase (Cys-Gly) (EC 3.4.11.1, 3.4.11.2, 3.4.11.23, 3.4.13.-, 3.4.13.18), encoded by SR36_RS00865 or SR36_RS21525 or SR36_RS11695 or SR36_RS04765 or SR36_RS01220 or SR36_RS04075 or SR36_RS12355 or (SR36_RS04075 or SR36_RS21950).
- ATP + L-cysteine + L-glutamate -> ADP + gamma-L-Glutamyl-L-cysteine + H+ + phosphate in the cytosol. Gamma-Glutamylcysteine Synthetase (EC 6.3.2.2), encoded by SR36_RS13045.
- ATP + gamma-L-Glutamyl-L-cysteine + Glycine -> ADP + Reduced glutathione + H+ + phosphate in the cytosol. Glutathione Synthetase (EC 6.3.2.3), encoded by SR36_RS14310.
- 2 Reduced glutathione + Hydrogen peroxide -> Oxidized glutathione + 2 H2O in the cytosol. Glutathione Peroxidase (EC 1.11.1.9), encoded by SR36_RS08610.
- 2 Reduced glutathione + NADP+ <-> Oxidized glutathione + H+ + NADPH in the cytosol. glutathione disulfide reductase (EC 1.8.1.7), encoded by SR36_RS17280.
- L-cysteinylglycine + L-glutamate -> Reduced glutathione + H2O in the cytosol. Gamma-glutamyltransferase (EC 2.3.2.2), encoded by SR36_RS16995.